SRR9219900.asm1 (Gibbons-Lab/2021_microbiome_course_data): Respiratory chain
Organism: an organism or community that the file does not name
3 reactions and 11 genes.
The model file names no subsystems; reactions are grouped by the subsystem or pathway that their identifiers have in BiGG, VMH, KEGG or MetaCyc, so a group may be only a fragment of its pathway.

reaction | equation | compartment | EC | gene rule | PMID
HYDA1 | Hydrogen [extracellular space] + 2 H+ [cytosol] + Menaquinone 6 [cytosol] -> 2 H+ [extracellular space] + Menaquinol 6 [cytosol] | several | - | k141_13_63 and k141_13_64 and k141_13_66 | -
NADPHQR | H+ + Menaquinone 6 + NADPH -> Menaquinol 6 + NADP+ | cytosol | - | k141_48_38 | -
NDH_1: NDH 1 | 3 H+ [cytosol] + Menaquinone 6 [cytosol] + NADPH [cytosol] -> 2 H+ [extracellular space] + Menaquinol 6 [cytosol] + NADP+ [cytosol] | several | - | k141_44_12 and k141_44_16 and k141_44_17 and k141_44_18 and k141_44_6 and k141_44_7 and k141_44_8 | -

Genes: k141_13_63, k141_13_64, k141_13_66, k141_48_38, k141_44_12, k141_44_16, k141_44_17, k141_44_18, k141_44_6, k141_44_7, k141_44_8